SRR9205703.asm1 (Gibbons-Lab/2021_microbiome_course_data): Propanoate metabolism
Organism: an organism or community that the file does not name
4 reactions and 2 genes.
The model file names no subsystems; reactions are grouped by the subsystem or pathway that their identifiers have in BiGG, VMH, KEGG or MetaCyc, so a group may be only a fragment of its pathway.

reaction | equation | compartment | EC | gene rule | PMID
Acetyl-CoA synthase (propionate) | ATP + Coenzyme A + Propionate (n-C3:0) -> AMP + Propanoyl-CoA + Diphosphate | cytosol | 6.2.1.17 | k141_2_173 | -
PACPT_1 | Coenzyme A + Propionyladenylate <-> AMP + Propanoyl-CoA | cytosol | - | k141_2_173 | -
Propionyl-CoA carboxylase | ATP + Bicarbonate + Propanoyl-CoA -> ADP + H+ + (S)-Methylmalonyl-CoA + Phosphate | cytosol | 6.4.1.3 | k141_13_104 | -
APAT_1 | ATP + Propionate (n-C3:0) <-> Propionyladenylate + Diphosphate | cytosol | - | k141_2_173 | -

Genes: k141_2_173, k141_13_104